Exchange and demand reactions in an organism or community that the file does not name
Subsystem of NT5044 (franciscozorrilla/melanie_screen_GEMs), a genome-scale metabolic model of an organism or community that the file does not name. It holds 190 reactions.

Boundary reactions, extracellular space, both ways: (S)-Propane-1,2-diol; D-Glucose; H2O; 1,4-alpha-D-glucan; Meso-2,6-Diaminoheptanedioate; H+; Bicarbonate; 2-Phosphoglycolate; L-Leucine; 3'-AMP; 3 Hydroxyphenylacetic acid; L-alanine-D-glutamate-meso-2,6-diaminoheptanedioate; 4-Aminobenzoate; 4-Hydroxybenzoate; L-Alanine; 4-Hydroxy-L-threonine; Chloride; L-alanine-D-glutamate-meso-2,6-diaminoheptanedioate-D-alanine; 5-Methylthio-D-ribose; Dextrin; L-Arabinose; L Arabinitol; Acetaldehyde; Acetate; Choline; Phosphate; Riboflavin; R Acetoin; Adenosine; Ammonium; Adenine; Agmatine; L-Malate; D-Alanyl-D-alanine; L-Asparagine; D-Alanine; L-Glutamine; Glycine; L-Serine; L-Threonine; L-Arginine; Cys-Gly; Maltose; Maltotriose; Starch n=1200 repeat units (300 repeat units amylose, 900 repeat units amylopectin, corresponds to potatoe starch); N-Acetyl-D-glucosamine(anhydrous)N-Acetylmuramic acid; Fe3+; L-Lysine; Ornithine; L-Aspartate; L-Phenylalanine; Potassium; L-Proline; Beta-Alanine; Benzoate; Calcium; Choline sulfate; Citrate; Magnesium; Mn2+; Co2+; Zinc; Succinate; Oxalate; CMP; CO2; Coenzyme A; Cu2+; O2; L-Glutamate; Cytidine; Diacetyl; Decanoate (n-C10:0); Dihydroxyacetone; Deoxyribose; 1-deoxy-D-xylulose; Tetradecanoate (n-C14:0); Ethanolamine; Ethanesulfonate; H2; Fe2+; Enterochelin; Fe-enterobactin; Folate; D-Fructose; Fumarate; Sn-Glycero-3-phosphocholine; Sn-Glycero-3-phosphoethanolamine; Glycerophosphoglycerol; Glycerophosphoserine; D-Galactose; Beta D-Galactose; Galactomannan(n=4 repeat units mannose, alpha-1,4 man); Galactomannan(n=6 repeat units mannose, alpha-1,4 man); Reduced glutathione; Glucomannan (n=4 repeat units, glc beta-1,4 man); Glucomannan (n=6 repeat units, glc beta-1,4 man); D-Glucuronate; Beta-1,3/1,4-glucan (Barley, n=6, Glc beta1->3,4 Glc); Beta-1,3/1,4-glucan (Barley, n=4, Glc beta1->3,4 Glc); Glycerol 3-phosphate; D-Glyceraldehyde; Glycerol 2-phosphate; (R)-Glycerate; Glycolate; Glycerol; Guanine; Carbonic acid; Hydrogen sulfide; L-Histidine; 4-Hydroxyphenylacetate; Hypoxanthine; Taurine; Indole 3 acetaldehyde; L-Isoleucine; Myo-Inositol; Isethionic acid; Isethionate; Alpha L Arabinan; Lactose; L-Cysteate; Laminaribiose; Maltoheptaose; Maltohexaose; Maltopentaose; Maltotetraose; D-Mannose 1-phosphate; Two linked disacharide pentapeptide murein units (uncrosslinked, middle of chain); Two disacharide linked murein units, pentapeptide crosslinked tetrapeptide (A2pm->D-ala) (middle of chain); Two disacharide linked murein units, pentapeptide corsslinked tripeptide (A2pm->A2pm) (middle of chain); Three disacharide linked murein units (pentapeptide crosslinked tetrapeptide (A2pm->D-ala) tetrapeptide corsslinked tetrapeptide (A2pm->D-ala)) (middle of chain); Melibiose; L-Methionine; L Methionine S oxide; L methionine R oxide; Undecaprenyl-diphospho-N-acetylmuramoyl-(N-acetylglucosamine)-L-ala-D-glu-meso-2,6-diaminopimeloyl-D-ala-D-ala; Undecaprenyl diphosphate; Methanesulfonate; Nicotinate; Nitrite; Nitrate; Nitric oxide; Undecaprenyl diphosphate galactose-rhamnose-mannose-abequose-acetyl; Octanoate (n-C8:0); Phthiocerol dimycocerosate A (Mtb); (R)-Pantothenate; O-Phospho-L-serine; Putrescine; Pullulan (n=1200 repeat units, alpha-1,4 and alph-1,6 bounds); Sulfate.
Boundary reactions, extracellular space, both ways: L-Tryptophan; L-Tyrosine; L-Valine; Alpha-D-Ribose 5-phosphate; Raffinose; Spermidine; Urea; D-Ribose; L-Rhamnose; Salmochelin-S2; Salmochelin-S4-Fe-III; Salmochelin-S4; D-Sorbitol; Shikimate; Sulfite; L Sorbose; Sulfur; Sucrose; Sulfoacetate; L-tartrate; Tetrathionate; Thiamin; Thymidine; Toluene; Trehalose; Thiosulfate; Trithionate; Uracil; Xanthine; Xylan (4 backbone units, 1 glcur side chain); Xylotriose; D-Xylose; Xylobiose.
Boundary reactions, cytosol, leaves the system: 2-Octaprenyl-6-hydroxyphenol; 5'-deoxyribose; Aminoacetaldehyde; Heme O; 4-hydroxy-5-methyl-3(2H)-furanone; Lipoate (protein bound); (2R,4S)-2-methyl-2,3,3,4-tetrahydroxytetrahydrofuran.